One subsystem of iEC1364_W_unique_geranyl (ivanmm25/FLYCOP_tools), a genome-scale metabolic model of an organism or community that the file does not name: 4 reactions and 6 genes.
The model file names no subsystems; reactions are grouped by the subsystem or pathway that their identifiers have in BiGG, VMH, KEGG or MetaCyc, so a group may be only a fragment of its pathway.

reaction | equation | compartment | EC | gene rule | PMID
D Galactosamine transport via PEPPyr  periplasm | Phosphoenolpyruvate [cytosol] + D Galactosamine [periplasm] → Pyruvate [cytosol] + D Galactosamine 6 phosphate [cytosol] | several | - | ECW_m3404 and ECW_m3408 and ECW_m3409 and ECW_m3410 | -
N Acetyl D Galactosamine 6 phosphate isomerase | H2O + D Galactosamine 6 phosphate → Ammonium + D-Tagatose 6-phosphate | cytosol | 3.5.99, 5.3.1.- | ECW_m3411 | -
D Galactosamine 6 phosphate isomerase | H2O + N Acetyl D galactosamine 6 phosphate → Ammonium + D Galactosamine 6 phosphate | cytosol | - | ECW_m3411 | -
Raffinose hydrolase | H2O + Raffinose → D-Fructose + Melibiose | periplasm | 3.2.1.26 | ECW_m2596 | -

Genes: ECW_m3404, ECW_m3408, ECW_m3409, ECW_m3410, ECW_m3411, ECW_m2596

Subsystem: Alternate Carbon source